A KEGG organism pathway
Organism: Streptomyces coeruleorubidus (Prokaryotes > Bacteria > Actinomycetota > Streptomyces) (part 2 of 3)
Genes are placed on KEGG's reference pathway by orthology. The organism may not use every step.

[Further reactions]
2-Phospho-D-glycerate <=> Phosphoenolpyruvate. 2-Phospho-D-glycerate <=> Phosphoenolpyruvate + H2O (R00658, EC 4.2.1.11). Catalysed by enolase 1/2/3: CP976_18085.
trans-Cinnamate <=> cis-3-(3-Carboxyethenyl)-3,5-cyclohexadiene-1,2-diol. trans-Cinnamate + Oxygen + NADH + H+ <=> cis-3-(3-Carboxyethenyl)-3,5-cyclohexadiene-1,2-diol + NAD+ (R06783, EC 1.14.12.19). Catalysed by 3-phenylpropionate/trans-cinnamate dioxygenase ferredoxin reductase component: CP976_12185, CP976_14385, CP976_35700; 3-phenylpropionate/trans-cinnamate dioxygenase ferredoxin component: CP976_02400, CP976_11015.
trans-3-Hydroxycinnamate <=> trans-2,3-Dihydroxycinnamate. trans-3-Hydroxycinnamate + Oxygen + NADH + H+ <=> trans-2,3-Dihydroxycinnamate + H2O + NAD+ (R06787, EC 1.14.13.127). Catalysed by 3-(3-hydroxy-phenyl)propionate hydroxylase: CP976_05850, CP976_26820.
5,10-Methylenetetrahydromethanopterin <=> 5-Methyl-5,6,7,8-tetrahydromethanopterin. 5,10-Methylenetetrahydromethanopterin + Reduced coenzyme F420 <=> 5-Methyl-5,6,7,8-tetrahydromethanopterin + Coenzyme F420 (R04464, EC 1.5.98.2). Catalysed by 5,10-methylenetetrahydromethanopterin reductase: CP976_04140.
Acetate <=> Acetyl-CoA. ATP + Acetate + CoA <=> AMP + Diphosphate + Acetyl-CoA (R00235, EC 6.2.1.1). Catalysed by acetyl-CoA synthetase: acs (CP976_23900), CP976_34605.
10-Formyltetrahydrofolate <=> 5,10-Methenyltetrahydrofolate. 5,10-Methenyltetrahydrofolate + H2O <=> 10-Formyltetrahydrofolate + H+ (R01655, EC 3.5.4.9). Catalysed by methylenetetrahydrofolate dehydrogenase (NADP+) / methenyltetrahydrofolate cyclohydrolase: CP976_02345, CP976_26745, CP976_39385.
5,10-Methenyltetrahydrofolate <=> 5,10-Methylenetetrahydrofolate. 5,10-Methylenetetrahydrofolate + NADP+ <=> 5,10-Methenyltetrahydrofolate + NADPH (R01220, EC 1.5.1.5). Catalysed by methylenetetrahydrofolate dehydrogenase (NADP+) / methenyltetrahydrofolate cyclohydrolase: CP976_02345, CP976_26745, CP976_39385.
5,10-Methylenetetrahydrofolate <=> 5-Methyltetrahydrofolate. 5-Methyltetrahydrofolate + NAD+ <=> 5,10-Methylenetetrahydrofolate + NADH + H+ (R07168, EC 1.5.1.54). Catalysed by methylenetetrahydrofolate reductase (NADH): CP976_02375, metF (CP976_12170).
Cadaverine <=> 5-Aminopentanal. Cadaverine + 2-Oxoglutarate <=> 5-Aminopentanal + L-Glutamate (R12214, EC 2.6.1.82). Catalysed by putrescine aminotransferase: CP976_32290.
Maleic acid <=> Fumarate (R01087, EC 5.2.1.1). Catalysed by maleate isomerase: CP976_16455.
(2R)-O-Phospho-3-sulfolactate <=> (2R)-3-Sulfolactate. (2R)-O-Phospho-3-sulfolactate + H2O <=> (2R)-3-Sulfolactate + Orthophosphate (R05789, EC 3.1.3.71). Catalysed by 2-phosphosulfolactate phosphatase: CP976_00355, CP976_34795, CP976_42390.
(2R)-3-Sulfolactate <=> 3-Sulfopyruvate. (2R)-3-Sulfolactate + NAD+ <=> 3-Sulfopyruvate + NADH + H+ (R07136, EC 1.1.1.37). Catalysed by malate dehydrogenase: CP976_26760.
D-Galactonate <=> 2-Dehydro-3-deoxy-D-galactonate. D-Galactonate <=> 2-Dehydro-3-deoxy-D-galactonate + H2O (R03033, EC 4.2.1.6). Catalysed by galactonate dehydratase: CP976_02000, CP976_14030.
5-Carboxymethyl-2-hydroxymuconate <=> 5-Carboxy-2-oxohept-3-enedioate (R04379, EC 5.3.3.10). Catalysed by 5-carboxymethyl-2-hydroxymuconate isomerase: CP976_12805.
3-Oxopropanoate <=> Acetyl-CoA. 3-Oxopropanoate + CoA + NAD+ <=> Acetyl-CoA + CO2 + NADH + H+ (R00705, EC 1.2.1.18, 1.2.1.27). Catalysed by malonate-semialdehyde dehydrogenase (acetylating) / methylmalonate-semialdehyde dehydrogenase: mmsA (CP976_15855), CP976_37425.
3-Oxopropanoate <=> Acetyl-CoA. 3-Oxopropanoate + CoA + NADP+ <=> Acetyl-CoA + CO2 + NADPH + H+ (R00706, EC 1.2.1.18). Catalysed by malonate-semialdehyde dehydrogenase (acetylating) / methylmalonate-semialdehyde dehydrogenase: mmsA, CP976_37425.
D-Fructose 6-phosphate <=> D-Fructose 1,6-bisphosphate. ATP + D-Fructose 6-phosphate <=> ADP + D-Fructose 1,6-bisphosphate (R00756, EC 2.7.1.11). Catalysed by ATP-dependent phosphofructokinase / diphosphate-dependent phosphofructokinase: CP976_06445, CP976_12250, CP976_29820.
(Z)-But-2-ene-1,2,3-tricarboxylate <=> (2S,3R)-3-Hydroxybutane-1,2,3-tricarboxylate. (2S,3R)-3-Hydroxybutane-1,2,3-tricarboxylate <=> (Z)-But-2-ene-1,2,3-tricarboxylate + H2O (R04425, EC 4.2.1.99). Catalysed by aconitate hydratase A / 2-methylisocitrate dehydratase: CP976_33060.
Acetaldehyde <=> Acetate. Acetaldehyde + NAD+ + H2O <=> Acetate + NADH + H+ (R00710, EC 1.2.1.3). Catalysed by aldehyde dehydrogenase (NAD+): CP976_03010, CP976_09670, CP976_13565, CP976_24255, CP976_27265.
Acetate <=> Acetyl-CoA. ATP + Acetate + CoA <=> ADP + Acetyl-CoA + Orthophosphate (R00229, EC 6.2.1.13). Catalysed by acetate---CoA ligase (ADP-forming): CP976_04315, CP976_19425.
Acetaldehyde <=> Acetate. Acetaldehyde + NADP+ + H2O <=> Acetate + NADPH + H+ (R00711, EC 1.2.1.-). Catalysed by aldehyde dehydrogenase: CP976_05530.
Glycolate <=> Glyoxylate. Glycolate + Oxygen <=> Glyoxylate + Hydrogen peroxide (R00475, EC 1.1.3.15). Catalysed by glycolate dehydrogenase FAD-linked subunit: CP976_00250, CP976_17070.
Glycolate <=> Glyoxylate. Glycolate + Acceptor <=> Glyoxylate + Reduced acceptor (R00476, EC 1.1.99.14). Catalysed by glycolate dehydrogenase FAD-linked subunit: CP976_00250, CP976_17070.
Fumarate + Acetoacetate <=> 4-Fumarylacetoacetate. Acetoacetate + Fumarate <=> 4-Fumarylacetoacetate + H2O (R01364, EC 3.7.1.2). Catalysed by fumarylacetoacetase: fahA (CP976_25595).
(S)-Malate <=> Glyoxylate. (S)-Malate + CoA <=> Acetyl-CoA + H2O + Glyoxylate (R00472, EC 2.3.3.9). Catalysed by malate synthase: CP976_34825.
Pyruvate <=> Phosphoenolpyruvate. ATP + Pyruvate <=> ADP + Phosphoenolpyruvate (R00200, EC 2.7.1.40). Catalysed by pyruvate kinase: pyk (CP976_11625), pyk (CP976_29805).
Phosphoenolpyruvate <=> Enolpyruvoyl-2-diphospho-5'-guanosine. Phosphoenolpyruvate + GTP <=> Enolpyruvoyl-2-diphospho-5'-guanosine + Diphosphate (R12646, EC 2.7.7.105). Catalysed by 2-phospho-L-lactate/phosphoenolpyruvate guanylyltransferase: cofC.
Enolpyruvoyl-2-diphospho-5'-guanosine + 7,8-Didemethyl-8-hydroxy-5-deazariboflavin <=> Dehydro coenzyme F420-0. Enolpyruvoyl-2-diphospho-5'-guanosine + 7,8-Didemethyl-8-hydroxy-5-deazariboflavin <=> GMP + Dehydro coenzyme F420-0 (R12648, EC 2.7.8.28). Catalysed by LPPG:FO 2-phospho-L-lactate transferase: CP976_17675.
Dehydro coenzyme F420-0 <=> Coenzyme F420-0. Coenzyme F420-0 + FMN <=> Dehydro coenzyme F420-0 + Reduced FMN (R12720, EC 1.3.8.17). Catalysed by dehydro coenzyme F420 reductase / coenzyme F420-0:L-glutamate ligase / coenzyme F420-1:gamma-L-glutamate ligase: CP976_17680.
Pyruvate <=> Acetyl-CoA. Pyruvate + CoA + NAD+ <=> Acetyl-CoA + CO2 + NADH + H+ (R00209, EC 1.2.1.104). Catalysed by pyruvate dehydrogenase E1 component: aceE (CP976_12620), aceE (CP976_13875); dihydrolipoyl dehydrogenase: lpdA (CP976_12605); pyruvate dehydrogenase E2 component (dihydrolipoyllysine-residue acetyltransferase): CP976_03830, sucB (CP976_12610).
Succinate semialdehyde <=> Succinate. Succinate semialdehyde + NAD+ + H2O <=> Succinate + NADH + H+ (R00713, EC 1.2.1.16). Catalysed by succinate-semialdehyde dehydrogenase / glutarate-semialdehyde dehydrogenase: CP976_01145, CP976_01685, CP976_06400, CP976_26510.
Succinate semialdehyde <=> Succinate. Succinate semialdehyde + NADP+ + H2O <=> Succinate + NADPH + H+ (R00714, EC 1.2.1.16, 1.2.1.79). Catalysed by succinate-semialdehyde dehydrogenase / glutarate-semialdehyde dehydrogenase: CP976_01145, CP976_01685, CP976_06400, CP976_26510.
(S)-3-Hydroxybutanoyl-CoA <=> Acetoacetyl-CoA. (S)-3-Hydroxybutanoyl-CoA + NADP+ <=> Acetoacetyl-CoA + NADPH + H+ (R01976, EC 1.1.1.157). Catalysed by 3-hydroxybutyryl-CoA dehydrogenase: CP976_03955, CP976_09030, CP976_22265, CP976_29575, CP976_35285.
4-Methylcatechol <=> 3-Methyl-cis,cis-hexadienedioate. 4-Methylcatechol + Oxygen <=> 3-Methyl-cis,cis-hexadienedioate (R05299, EC 1.13.11.1). Catalysed by catechol 1,2-dioxygenase: CP976_00385.
Oxaloacetate <=> Phosphoenolpyruvate. GTP + Oxaloacetate <=> GDP + Phosphoenolpyruvate + CO2 (R00431, EC 4.1.1.32). Catalysed by phosphoenolpyruvate carboxykinase (GTP): CP976_27545.
Oxaloacetate <=> Phosphoenolpyruvate. ITP + Oxaloacetate <=> IDP + Phosphoenolpyruvate + CO2 (R00726, EC 4.1.1.32). Catalysed by phosphoenolpyruvate carboxykinase (GTP): CP976_27545.
Adipate semialdehyde <=> Adipate. Adipate semialdehyde + NADP+ + H2O <=> Adipate + NADPH + H+ (R05099, EC 1.2.1.4). Catalysed by NADP-dependent aldehyde dehydrogenase: CP976_10630.
L-Glutamate <=> L-Glutamine. 2 L-Glutamate + NADP+ <=> L-Glutamine + 2-Oxoglutarate + NADPH + H+ (R00114, EC 1.4.1.13). Catalysed by glutamate synthase (NADPH) large chain: CP976_11775; glutamate synthase (NADPH) small chain: CP976_11360, CP976_11770.
L-Glutamate <=> 2-Oxoglutarate. L-Glutamate + NAD+ + H2O <=> 2-Oxoglutarate + Ammonia + NADH + H+ (R00243, EC 1.4.1.2, 1.4.1.3). Catalysed by glutamate dehydrogenase (NAD(P)+): CP976_37195; glutamate dehydrogenase: CP976_17470.
2-Oxoglutarate <=> Succinyl-CoA. 2-Oxoglutarate + CoA + NAD+ <=> Succinyl-CoA + CO2 + NADH + H+ (R08549, EC 1.2.1.105). Catalysed by dihydrolipoyl dehydrogenase: lpdA; multifunctional 2-oxoglutarate metabolism enzyme: CP976_29020.
L-Glutamate <=> 4-Aminobutanoate. L-Glutamate <=> 4-Aminobutanoate + CO2 (R00261, EC 4.1.1.15). Catalysed by glutamate decarboxylase: CP976_24285.
4-Aminobutanoate <=> Succinate semialdehyde. 4-Aminobutanoate + 2-Oxoglutarate <=> Succinate semialdehyde + L-Glutamate (R01648, EC 2.6.1.19). Catalysed by 4-aminobutyrate aminotransferase: CP976_01695, CP976_35085; 4-aminobutyrate aminotransferase / (S)-3-amino-2-methylpropionate transaminase / 5-aminovalerate transaminase: gabT.
L-Glutamate <=> L-Glutamyl-tRNA(Glu). tRNA(Glu) + L-Glutamate + ATP <=> L-Glutamyl-tRNA(Glu) + Diphosphate + AMP (R05578, EC 6.1.1.17). Catalysed by glutamyl-tRNA synthetase: CP976_30640.
L-Glutamyl-tRNA(Glu) <=> (S)-4-Amino-5-oxopentanoate. L-Glutamyl-tRNA(Glu) + NADPH + H+ <=> (S)-4-Amino-5-oxopentanoate + tRNA(Glu) + NADP+ (R04109, EC 1.2.1.70). Catalysed by glutamyl-tRNA reductase: CP976_24790.
(S)-4-Amino-5-oxopentanoate <=> 5-Aminolevulinate. 5-Aminolevulinate <=> (S)-4-Amino-5-oxopentanoate (R02272, EC 5.4.3.8). Catalysed by glutamate-1-semialdehyde 2,1-aminomutase: CP976_05660, hemL (CP976_24995).
5-Aminolevulinate <=> Porphobilinogen. 2 5-Aminolevulinate <=> Porphobilinogen + 2 H2O (R00036, EC 4.2.1.24). Catalysed by porphobilinogen synthase: hemB (CP976_24810).
Porphobilinogen <=> Hydroxymethylbilane. 4 Porphobilinogen + H2O <=> Hydroxymethylbilane + 4 Ammonia (R00084, EC 2.5.1.61). Catalysed by hydroxymethylbilane synthase: CP976_24795, hemC (CP976_40580).
Hydroxymethylbilane <=> Uroporphyrinogen III. Hydroxymethylbilane <=> Uroporphyrinogen III + H2O (R03165, EC 4.2.1.75). Catalysed by uroporphyrinogen-III synthase: CP976_17255; uroporphyrinogen III methyltransferase / synthase: CP976_24800.
Uroporphyrinogen III <=> Precorrin 2. 2 S-Adenosyl-L-methionine + Uroporphyrinogen III <=> 2 S-Adenosyl-L-homocysteine + Precorrin 2 (R03194, EC 2.1.1.107). Catalysed by uroporphyrin-III C-methyltransferase / precorrin-2 dehydrogenase / sirohydrochlorin ferrochelatase: cobA (CP976_08800); uroporphyrinogen III methyltransferase / synthase: CP976_24800.
Precorrin 2 <=> Sirohydrochlorin. Precorrin 2 + NAD+ <=> Sirohydrochlorin + NADH + H+ (R03947, EC 1.3.1.76). Catalysed by uroporphyrin-III C-methyltransferase / precorrin-2 dehydrogenase / sirohydrochlorin ferrochelatase: cobA.
3-Phospho-D-glycerate <=> 3-Phosphonooxypyruvate. 3-Phospho-D-glycerate + NAD+ <=> 3-Phosphonooxypyruvate + NADH + H+ (R01513, EC 1.1.1.95). Catalysed by D-3-phosphoglycerate dehydrogenase / 2-oxoglutarate reductase: CP976_15380, CP976_30420.
D-Fructose 6-phosphate <=> D-Erythrose 4-phosphate. D-Fructose 6-phosphate + Orthophosphate <=> Acetyl phosphate + D-Erythrose 4-phosphate + H2O (R00761, EC 4.1.2.22). Catalysed by xylulose-5-phosphate/fructose-6-phosphate phosphoketolase: CP976_07030.
D-Fructose 6-phosphate <=> D-Fructose 1,6-bisphosphate. Diphosphate + D-Fructose 6-phosphate <=> Orthophosphate + D-Fructose 1,6-bisphosphate (R00764, EC 2.7.1.90). Catalysed by ATP-dependent phosphofructokinase / diphosphate-dependent phosphofructokinase: CP976_06445, CP976_12250, CP976_29820.
D-Ribose 5-phosphate <=> 5-Phospho-alpha-D-ribose 1-diphosphate. ATP + D-Ribose 5-phosphate <=> AMP + 5-Phospho-alpha-D-ribose 1-diphosphate (R01049, EC 2.7.6.1). Catalysed by ribose-phosphate pyrophosphokinase: CP976_18275.
L-Serine <=> 5,10-Methylenetetrahydromethanopterin. L-Serine + 5,6,7,8-Tetrahydromethanopterin <=> 5,10-Methylenetetrahydromethanopterin + Glycine + H2O (R09099, EC 2.1.2.1). Catalysed by glycine hydroxymethyltransferase: CP976_02320, CP976_26860, CP976_29480, CP976_30165.
2-Phospho-D-glycerate <=> 3-Phospho-D-glycerate (R01518, EC 5.4.2.11). Catalysed by 2,3-bisphosphoglycerate-dependent phosphoglycerate mutase: CP976_20250; 2,3-bisphosphoglycerate-dependent phosphoglycerate mutase: CP976_03935.
alpha-D-Glucose 6-phosphate <=> beta-D-Fructose 6-phosphate (R02740, EC 5.3.1.9). Catalysed by glucose-6-phosphate isomerase: CP976_11145, CP976_36455; glucose/mannose-6-phosphate isomerase: CP976_38420.
Homogentisate <=> 4-Maleylacetoacetate. Homogentisate + Oxygen <=> 4-Maleylacetoacetate (R02519, EC 1.13.11.5). Catalysed by homogentisate 1,2-dioxygenase: CP976_09715.
Benzene-1,2,4-triol <=> 2-Maleylacetate. Benzene-1,2,4-triol + Oxygen <=> 2-Maleylacetate (R03891, EC 1.13.11.37). Catalysed by hydroxyquinol 1,2-dioxygenase: CP976_36300.
Benzene-1,2,4-triol <=> 3-Hydroxy-cis,cis-muconate. Benzene-1,2,4-triol + Oxygen <=> 3-Hydroxy-cis,cis-muconate (R04061, EC 1.13.11.37). Catalysed by hydroxyquinol 1,2-dioxygenase: CP976_36300.
2,5-Dihydroxybenzoate <=> Maleylpyruvate. 2,5-Dihydroxybenzoate + Oxygen <=> Maleylpyruvate (R02656, EC 1.13.11.4). Catalysed by gentisate 1,2-dioxygenase: CP976_04335.
Maleylpyruvate <=> 3-Fumarylpyruvate (R03868, EC 5.2.1.4). Catalysed by maleylpyruvate isomerase: CP976_04325, CP976_11230, CP976_39575.
3-Fumarylpyruvate <=> Fumarate + Pyruvate. 3-Fumarylpyruvate + H2O <=> Fumarate + Pyruvate (R01085, EC 3.7.1.5). Catalysed by acylpyruvate hydrolase: CP976_04330.
4-Hydroxybenzoate <=> Phenol. 4-Hydroxybenzoate <=> Phenol + CO2 (R01238, EC 4.1.1.61). Catalysed by vanillate/4-hydroxybenzoate decarboxylase subunit C: CP976_03630; flavin prenyltransferase: CP976_03625, CP976_25090; vanillate/4-hydroxybenzoate decarboxylase subunit D: CP976_03635.
3,4-Dihydroxybenzoate <=> 3-Carboxy-cis,cis-muconate. 3,4-Dihydroxybenzoate + Oxygen <=> 3-Carboxy-cis,cis-muconate (R01631, EC 1.13.11.3). Catalysed by protocatechuate 3,4-dioxygenase, alpha subunit: pcaG (CP976_36795); protocatechuate 3,4-dioxygenase, beta subunit: pcaH (CP976_36800).
Formate <=> CO2. Formate + NAD+ <=> H+ + CO2 + NADH (R00519, EC 1.17.1.9). Catalysed by formate dehydrogenase subunit gamma: CP976_09520.
4-Hydroxybenzoate <=> 3,4-Dihydroxybenzoate. 4-Hydroxybenzoate + Oxygen + NADPH + H+ <=> 3,4-Dihydroxybenzoate + NADP+ + H2O (R01298, EC 1.14.13.2). Catalysed by p-hydroxybenzoate 3-monooxygenase: CP976_06985, CP976_18040.
2,3-Dihydroxybenzoate <=> Catechol. 2,3-Dihydroxybenzoate <=> Catechol + CO2 (R00821, EC 4.1.1.46). Catalysed by 2,3-dihydroxybenzoate decarboxylase: CP976_04345.
Formaldehyde <=> Formate. Formaldehyde + NAD+ + H2O <=> Formate + NADH + H+ (R00604, EC 1.2.1.46). Catalysed by glutathione-independent formaldehyde dehydrogenase: CP976_18565.
S-(Hydroxymethyl)glutathione <=> S-Formylglutathione. S-(Hydroxymethyl)glutathione + NAD+ <=> S-Formylglutathione + NADH + H+ (R06983, EC 1.1.1.284). Catalysed by S-(hydroxymethyl)glutathione dehydrogenase / alcohol dehydrogenase: CP976_09665, CP976_13460.
3-Hydroxybenzaldehyde <=> 3-Hydroxybenzoate. 3-Hydroxybenzaldehyde + NAD+ + H2O <=> 3-Hydroxybenzoate + NADH + H+ (R07667, EC 1.2.1.28). Catalysed by benzaldehyde dehydrogenase (NAD): CP976_03380, CP976_39655.
4-Hydroxybenzaldehyde <=> 4-Hydroxybenzoate. 4-Hydroxybenzaldehyde + NAD+ + H2O <=> 4-Hydroxybenzoate + NADH + H+ (R01293, EC 1.2.1.28). Catalysed by benzaldehyde dehydrogenase (NAD): CP976_03380, CP976_39655.
D-Gluconic acid <=> 6-Phospho-D-gluconate. ATP + D-Gluconic acid <=> ADP + 6-Phospho-D-gluconate (R01737, EC 2.7.1.12). Catalysed by gluconokinase: CP976_09500, CP976_41345.
L-Aspartate 4-semialdehyde <=> (2S,4S)-4-Hydroxy-2,3,4,5-tetrahydrodipicolinate. L-Aspartate 4-semialdehyde + Pyruvate <=> (2S,4S)-4-Hydroxy-2,3,4,5-tetrahydrodipicolinate + H2O (R10147, EC 4.3.3.7). Catalysed by 4-hydroxy-tetrahydrodipicolinate synthase: CP976_10770, dapA (CP976_10965), CP976_14710, CP976_31520.
L-2,4-Diaminobutanoate <=> 1,3-Diaminopropane. L-2,4-Diaminobutanoate <=> 1,3-Diaminopropane + CO2 (R07650, EC 4.1.1.86). Catalysed by L-2,4-diaminobutyrate decarboxylase: CP976_11645.
Ectoine <=> 5-Hydroxyectoine. Ectoine + 2-Oxoglutarate + Oxygen <=> 5-Hydroxyectoine + Succinate + CO2 (R08050, EC 1.14.11.55). Catalysed by ectoine hydroxylase: thpD (CP976_10605).
3-Hydroxypimeloyl-CoA <=> 3-Oxopimeloyl-CoA. 3-Hydroxypimeloyl-CoA + NAD+ <=> 3-Oxopimeloyl-CoA + NADH + H+ (R05305, EC 1.1.1.35). Catalysed by 3-hydroxyacyl-CoA dehydrogenase / enoyl-CoA hydratase / 3-hydroxybutyryl-CoA epimerase: CP976_36955.
3-Oxopimeloyl-CoA <=> Glutaryl-CoA. 3-Oxopimeloyl-CoA + CoA <=> Glutaryl-CoA + Acetyl-CoA (R05586, EC 2.3.1.16). Catalysed by acetyl-CoA acyltransferase: CP976_03060, CP976_11710, CP976_13635, CP976_07550, CP976_33235.
Xanthine <=> Urate. Xanthine + NAD+ + H2O <=> Urate + NADH + H+ (R02103, EC 1.17.1.4). Catalysed by xanthine dehydrogenase YagR molybdenum-binding subunit: CP976_02915, CP976_03300, CP976_03405, CP976_23240, CP976_35815, CP976_39790; xanthine dehydrogenase YagS FAD-binding subunit: CP976_02920, CP976_03305, CP976_03410, CP976_23235, CP976_35810, CP976_39795; xanthine dehydrogenase YagT iron-sulfur-binding subunit: CP976_02925, CP976_03310, CP976_03415, CP976_23230, CP976_35805, CP976_39800.
Urate <=> 5-Hydroxyisourate. Urate + Oxygen + H2O <=> 5-Hydroxyisourate + Hydrogen peroxide (R02106, EC 1.7.3.3). Catalysed by urate oxidase: pucL (CP976_34700).
5-Hydroxyisourate <=> 5-Hydroxy-2-oxo-4-ureido-2,5-dihydro-1H-imidazole-5-carboxylate. 5-Hydroxyisourate + H2O <=> 5-Hydroxy-2-oxo-4-ureido-2,5-dihydro-1H-imidazole-5-carboxylate (R06601, EC 3.5.2.17). Catalysed by 5-hydroxyisourate hydrolase: uraH (CP976_34695).
5-Hydroxy-2-oxo-4-ureido-2,5-dihydro-1H-imidazole-5-carboxylate <=> (S)-Allantoin. 5-Hydroxy-2-oxo-4-ureido-2,5-dihydro-1H-imidazole-5-carboxylate <=> (S)-Allantoin + CO2 (R06604, EC 4.1.1.97). Catalysed by 2-oxo-4-hydroxy-4-carboxy-5-ureidoimidazoline decarboxylase: CP976_26975, uraD (CP976_34690).
(S)-Allantoin <=> Allantoate. (S)-Allantoin + H2O <=> Allantoate (R02425, EC 3.5.2.5). Catalysed by allantoinase: allB (CP976_34855).
Allantoate <=> (S)-Ureidoglycolate + Urea. Allantoate + H2O <=> (S)-Ureidoglycolate + Urea (R02422, EC 3.5.3.4). Catalysed by allantoicase: alc (CP976_34860).
Urea <=> HCO3- + Ammonia. Urea + 2 H2O <=> HCO3- + 2 Ammonia (R13420, EC 3.5.1.5). Catalysed by urease subunit alpha: CP976_06545; urease subunit beta: CP976_06550; urease subunit gamma: CP976_06555.
Ammonia <=> L-Glutamine. ATP + L-Glutamate + Ammonia <=> ADP + Orthophosphate + L-Glutamine (R00253, EC 6.3.1.2). Catalysed by glutamine synthetase: CP976_09135, glnA (CP976_12695), CP976_12745, glnA (CP976_12900), CP976_37290.
(S)-Allantoin <=> (R)(-)-Allantoin (R03925, EC 5.1.99.3). Catalysed by allantoin racemase: CP976_11450.
1,3,7-Trimethyluric acid <=> 3,6,8-Trimethylallantoin. 1,3,7-Trimethyluric acid + Oxygen + 2 H2O <=> 3,6,8-Trimethylallantoin + CO2 + Hydrogen peroxide (R07981, EC 1.7.3.3). Catalysed by urate oxidase: pucL.
Acrylic acid <=> Acrylamide. Acrylic acid + Ammonia <=> Acrylamide + H2O (R05551, EC 3.5.1.4). Catalysed by amidase: CP976_01905, CP976_25675, CP976_37885, CP976_38180, CP976_42230.
O-Succinyl-L-homoserine + Hydrogen sulfide <=> L-Homocysteine + Succinate (R01288, EC 2.5.1.48). Catalysed by cystathionine gamma-synthase: CP976_27445.
3-Oxoadipate <=> 2-Maleylacetate. 3-Oxoadipate + NAD+ <=> 2-Maleylacetate + NADH + H+ (R02988, EC 1.3.1.32). Catalysed by maleylacetate reductase: CP976_36305.
3-Oxoadipate <=> 2-Maleylacetate. 3-Oxoadipate + NADP+ <=> 2-Maleylacetate + NADPH + H+ (R02989, EC 1.3.1.32). Catalysed by maleylacetate reductase: CP976_36305.
Anthranilate <=> Anthraniloyl-CoA. ATP + Anthranilate + CoA <=> AMP + Diphosphate + Anthraniloyl-CoA (R00982, EC 6.2.1.32). Catalysed by 2-aminobenzoate-CoA ligase: CP976_32725.
Anthraniloyl-CoA <=> 2-Amino-5-oxocyclohex-1-enecarbonyl-CoA. Anthraniloyl-CoA + Oxygen + 2 NADH + 2 H+ <=> 2-Amino-5-oxocyclohex-1-enecarbonyl-CoA + H2O + 2 NAD+ (R03998, EC 1.14.13.40). Catalysed by anthraniloyl-CoA monooxygenase: CP976_32715.
Anthraniloyl-CoA <=> 2-Amino-5-oxocyclohex-1-enecarbonyl-CoA. Anthraniloyl-CoA + Oxygen + 2 NADPH + 2 H+ <=> 2-Amino-5-oxocyclohex-1-enecarbonyl-CoA + H2O + 2 NADP+ (R03999, EC 1.14.13.40). Catalysed by anthraniloyl-CoA monooxygenase: CP976_32715.
Thiosulfate <=> Sulfite. Thiosulfate + Cyanide ion <=> Sulfite + Thiocyanate (R01931, EC 2.8.1.1). Catalysed by thiosulfate/3-mercaptopyruvate sulfurtransferase: CP976_00215, CP976_20520, CP976_32080.
Parapyruvate <=> Pyruvate. Parapyruvate <=> 2 Pyruvate (R00008, EC 4.1.3.17). Catalysed by 4-hydroxy-4-methyl-2-oxoglutarate aldolase: CP976_14325.
D-Glucose 1-phosphate <=> UDP-glucose. UTP + D-Glucose 1-phosphate <=> Diphosphate + UDP-glucose (R00289, EC 2.7.7.9). Catalysed by UTP--glucose-1-phosphate uridylyltransferase: galU (CP976_18650).
UDP-glucose <=> UDP-glucuronate. UDP-glucose + H2O + 2 NAD+ <=> UDP-glucuronate + 2 NADH + 2 H+ (R00286, EC 1.1.1.22). Catalysed by UDPglucose 6-dehydrogenase: CP976_02095, CP976_17760.
4-Carboxy-4-hydroxy-2-oxoadipate <=> Pyruvate + Oxaloacetate. 4-Carboxy-4-hydroxy-2-oxoadipate <=> Oxaloacetate + Pyruvate (R00350, EC 4.1.3.17). Catalysed by 4-hydroxy-4-methyl-2-oxoglutarate aldolase: CP976_14325.
O-Phospho-L-serine <=> L-Serine. O-Phospho-L-serine + H2O <=> L-Serine + Orthophosphate (R00582, EC 3.1.3.3). Catalysed by phosphoserine phosphatase: serB (CP976_10240).
Ethanol <=> Acetaldehyde. Ethanol + NADP+ <=> Acetaldehyde + NADPH + H+ (R00746, EC 1.1.1.2). Catalysed by alcohol dehydrogenase (NADP+): CP976_13785, CP976_27405.
Ethanol <=> Acetaldehyde. Ethanol + NAD+ <=> Acetaldehyde + NADH + H+ (R00754, EC 1.1.1.1). Catalysed by S-(hydroxymethyl)glutathione dehydrogenase / alcohol dehydrogenase: CP976_09665, CP976_13460; alcohol dehydrogenase, propanol-preferring: CP976_03905, CP976_15885.
D-Fructose 1-phosphate <=> Glycerone phosphate. D-Fructose 1-phosphate <=> Glycerone phosphate + D-Glyceraldehyde (R02568, EC 4.1.2.13). Catalysed by fructose-bisphosphate aldolase, class II: CP976_04595, CP976_05580, CP976_23545.
alpha-D-Glucose <=> beta-D-Glucose (R01602, EC 5.1.3.3). Catalysed by aldose 1-epimerase: CP976_14060, CP976_23535.
D-Glucono-1,5-lactone <=> D-Gluconic acid. D-Glucono-1,5-lactone + H2O <=> D-Gluconic acid (R01519, EC 3.1.1.17). Catalysed by gluconolactonase: CP976_19300.
beta-D-Glucose <=> beta-D-Glucose 6-phosphate. ATP + beta-D-Glucose <=> ADP + beta-D-Glucose 6-phosphate (R01600, EC 2.7.1.2). Catalysed by glucokinase: CP976_05060, CP976_12285, CP976_20045, CP976_34910.
beta-D-Glucose <=> beta-D-Glucose 6-phosphate. Polyphosphate + beta-D-Glucose <=> Polyphosphate + beta-D-Glucose 6-phosphate (R02187, EC 2.7.1.63). Catalysed by polyphosphate glucokinase: CP976_27975.
alpha-D-Glucose <=> alpha-D-Glucose 6-phosphate. ATP + alpha-D-Glucose <=> ADP + alpha-D-Glucose 6-phosphate (R01786, EC 2.7.1.2). Catalysed by glucokinase: CP976_05060, CP976_12285, CP976_20045, CP976_34910.
alpha-D-Glucose <=> alpha-D-Glucose 6-phosphate. Polyphosphate + alpha-D-Glucose <=> Polyphosphate + alpha-D-Glucose 6-phosphate (R02189, EC 2.7.1.63). Catalysed by polyphosphate glucokinase: CP976_27975.
D-Glucose 1-phosphate <=> alpha-D-Glucose 6-phosphate (R00959, EC 5.4.2.2). Catalysed by phosphoglucomutase: CP976_41075.
Butanoyl-CoA <=> Crotonoyl-CoA. Butanoyl-CoA + FAD <=> FADH2 + Crotonoyl-CoA (R01175, EC 1.3.8.1). Catalysed by butyryl-CoA dehydrogenase: CP976_09640.
Butanoyl-CoA <=> Crotonoyl-CoA. Butanoyl-CoA + NADP+ <=> Crotonoyl-CoA + NADPH + H+ (R09738, EC 1.3.1.86). Catalysed by crotonyl-CoA reductase: ccrA (CP976_35275).
myo-Inositol <=> 2,4,6/3,5-Pentahydroxycyclohexanone. myo-Inositol + NAD+ <=> 2,4,6/3,5-Pentahydroxycyclohexanone + NADH + H+ (R01183, EC 1.1.1.18). Catalysed by myo-inositol 2-dehydrogenase / D-chiro-inositol 1-dehydrogenase: CP976_34900, CP976_37470, CP976_37480, CP976_39670.
2,4,6/3,5-Pentahydroxycyclohexanone <=> 3D-3,5/4-Trihydroxycyclohexane-1,2-dione. 2,4,6/3,5-Pentahydroxycyclohexanone <=> 3D-3,5/4-Trihydroxycyclohexane-1,2-dione + H2O (R02782, EC 4.2.1.44). Catalysed by inosose dehydratase: CP976_37465, CP976_39680.

This pathway is Microbial metabolism in diverse environments - Streptomyces coeruleorubidus.
KEGG pathway scoe01120
